Path2Models BMID000000142363: Lysine biosynthesis
Organism: Shewanella baltica OS117
15 reactions and 15 genes.
The model assigns no subsystems; reactions are grouped by the KEGG pathway of their KEGG reaction, so a group may be only a fragment of its pathway. Arrows are two-way because the pipeline did not curate directions.

1. ATP:L-aspartate 4-phosphotransferase (MNXR861_i), EC 2.7.2.4
   ATP + L-aspartate(1-) <=> 4-phosphonato-L-aspartic acid(2-) + ADP  (intracellular)
   Genes: Sbal117_0712 or Sbal117_1328 or Sbal117_3255 or Sbal117_3932

2. L-Aspartate-4-semialdehyde:NADP+ oxidoreductase (phosphorylating) (MNXR832_i), EC 1.2.1.11
   H(+) + 4-phosphonato-L-aspartic acid(2-) + NADPH <=> L-aspartate 4-semialdehyde + NADP(+) + phosphate  (intracellular)
   Genes: Sbal117_2880

3. L-Homoserine:NAD+ oxidoreductase (MNXR3044_i), EC 1.1.1.3
   H(+) + NADH(2-) + L-aspartate 4-semialdehyde <=> L-homoserine zwitterion + NAD(+)  (intracellular)
   Genes: Sbal117_1328 or Sbal117_3932

4. L-homoserine:NADP+ oxidoreductase (MNXR3045_i), EC 1.1.1.3
   H(+) + L-aspartate 4-semialdehyde + NADPH <=> L-homoserine zwitterion + NADP(+)  (intracellular)
   Genes: Sbal117_1328 or Sbal117_3932

5. 2,3,4,5-Tetrahydrodipicolinate:NADP+ oxidoreductase (MNXR1556_i), EC 1.3.1.26
   H(+) + NADPH + (S)-2,3-dihydrodipicolinate <=> (S)-2,3,4,5-tetrahydrodipicolinate(2-) + NADP(+)  (intracellular)
   Genes: Sbal117_3445

6. 2,3,4,5-Tetrahydrodipicolinate:NAD+ oxidoreductase (MNXR15595_i), EC 1.3.1.26
   H(+) + NADH(2-) + (S)-2,3-dihydrodipicolinate <=> (S)-2,3,4,5-tetrahydrodipicolinate(2-) + NAD(+)  (intracellular)
   Genes: Sbal117_3445

7. Succinyl-CoA:2,3,4,5-tetrahydropyridine-2,6-dicarboxylate N-succinyltransferase (MNXR5036_i), EC 2.3.1.117
   H2O + (S)-2,3,4,5-tetrahydrodipicolinate(2-) + succinyl-CoA(5-) <=> CoA + L-2-succinylamino-6-oxoheptanedioate(3-)  (intracellular)
   Genes: Sbal117_1556

8. N-Succinyl-L-2,6-diaminoheptanedioate:2-oxoglutarate amino-transferase (MNXR32377_i), EC 2.6.1.17
   L-2-succinylamino-6-oxoheptanedioate(3-) + L-glutamate <=> N-(3-carboxylatopropionyl)-LL-2,6-diaminopimelate(2-) + 2-oxoglutarate  (intracellular)
   Genes: Sbal117_0673

9. N-Succinyl-LL-2,6-diaminoheptanedioate amidohydrolase (MNXR4792_i), EC 3.5.1.18
   succinate(2-) + (2S,6S)-2,6-diaminopimelic acid dizwitterion <=> N-(3-carboxylatopropionyl)-LL-2,6-diaminopimelate(2-) + H2O  (intracellular)
   Genes: Sbal117_2499

10. L-aspartate-4-semialdehyde hydro-lyase [adding pyruvate and cyclizing; (2S,4S)-4-hydroxy-2,3,4,5-tetrahydrodipicolinate-forming] (MNXR61396_i), EC 4.3.3.-, 4.3.3.7
   pyruvate + L-aspartate 4-semialdehyde <=> H(+) + H2O + (4S)-4-hydroxy-2,3,4,5-tetrahydro-(2S)-dipicolinate  (intracellular)
   Genes: Sbal117_2689

11. UDP-N-acetylmuramoyl-L-alanyl-D-glutamyl-meso-2,6-diaminoheptanedioate:D-alanyl-D-alanine ligase(ADP-forming) (MNXR5251_i), EC 6.3.2.10, 6.3.2.15
   H(+) + UDP-N-acetylmuramoyl-L-alanyl-D-glutamyl-6-carboxy-L-lysyl-D-alanyl-D-alanine + ADP + phosphate <=> UDP-N-acetylmuramoyl-L-alanyl-D-gamma-glutamyl-meso-2,6-diaminoheptanedioate(4-) + ATP + D-alanyl-D-alanine  (intracellular)
   Genes: Sbal117_0501

12. UDP-N-acetylmuramoyl-L-alanyl-D-glutamate:(L)-meso-2,6-diaminoheptanedioate gamma-ligase (ADP-forming) (MNXR5186_i), EC 6.3.2.13
   H(+) + UDP-N-acetylmuramoyl-L-alanyl-D-gamma-glutamyl-meso-2,6-diaminoheptanedioate(4-) + ADP + phosphate <=> ATP + meso-2,6-diaminopimelic acid dizwitterion + UDP-N-acetylmuramoyl-L-alanyl-D-glutamate(4-)  (intracellular)
   Genes: Sbal117_0500

13. LL-2,6-Diaminoheptanedioate 2-epimerase (MNXR1432_i), EC 5.1.1.7
   (2S,6S)-2,6-diaminopimelic acid dizwitterion <=> meso-2,6-diaminopimelic acid dizwitterion  (intracellular)
   Genes: Sbal117_4153

14. meso-2,6-diaminoheptanedioate carboxy-lyase (L-lysine-forming) (MNXR1430_i), EC 4.1.1.20
   H(+) + meso-2,6-diaminopimelic acid dizwitterion <=> CO(2) + L-lysinium(1+)  (intracellular)
   Genes: Sbal117_4154

15. 2-Hydroxybutane-1,2,4-tricarboxylate hydro-lyase (MNXR3441_i), EC 4.2.1.114, 4.2.1.36, 4.2.1.79
   H2O + but-1-ene-1,2,4-tricarboxylate <=> (2R)-homocitrate  (intracellular)
   Genes: Sbal117_4206

Genes: Sbal117_0712, Sbal117_1328, Sbal117_3255, Sbal117_3932, Sbal117_2880, Sbal117_0501, Sbal117_2689, Sbal117_3445, Sbal117_1556, Sbal117_0673, Sbal117_2499, Sbal117_4153, Sbal117_4154, Sbal117_0500, Sbal117_4206